A KEGG organism pathway
Organism: Serratia marcescens SM39 (Prokaryotes > Bacteria > Enterobacteria > Serratia)
Projected from a reference pathway through KEGG orthologs, so not all of it need apply to this organism.

Genes
* nth (SM39_1700): endonuclease III [K10773; EC 3.2.2.-, 4.2.99.18]
* ung (SM39_3281): uracil-DNA-glycosylase [K03648; EC 3.2.2.27]
* mutY (SM39_3633): adenine DNA glycosylase [K03575; EC 3.2.2.31]
* mutM (SM39_4542): formamidopyrimidine-DNA glycosylase [K10563; EC 3.2.2.23, 4.2.99.18]
* nei (SM39_0676): endonuclease VIII/5-formyluracil/5-hydroxymethyluracil DNA glycosylase [K05522; EC 3.2.2.-, 4.2.99.18]
* SM39_3157: putative adaptative response regulatory protein [K13529; EC 3.2.2.21]
* tag (SM39_4421): DNA-3-methyladenine glycosylase 1 [K01246; EC 3.2.2.20]
* mug (SM39_3729): G/U mismatch-specific DNA glycosylase [K03649; EC 3.2.2.28]
* xthA (SM39_2188): exonuclease III [K01142; EC 3.1.11.2]
* nfo (SM39_2793): endonuclease IV with intrinsic 3'-5' exonuclease activity [K01151; EC 3.1.21.2]
* polA (SM39_4505): DNA polymerase I [K02335; EC 2.7.7.7]
* recJ (SM39_3476): ssDNA exonuclease, 5' --> 3'-specific [K07462; EC 3.1.-.-]
* ligA (SM39_3055): DNA ligase, NAD(+)-dependent [K01972; EC 6.5.1.2]

The pathway described above: Base excision repair - Serratia marcescens SM39
KEGG pathway smar03410
Class: Genetic Information Processing > Replication and repair
